One subsystem of AGORA2 Yersinia pseudotuberculosis B 7195, a genome-scale metabolic model of Yersinia pseudotuberculosis B 7195, version 2.01: 14 reactions and 28 genes.

- L-Arogenate + H+ -> CO2 + H2O + L-phenylalanine in the cytosol. L-Arogenate hydro-lyase (EC 4.2.1.51), encoded by 1324587.3.3772_14.peg. MetaNetX MNXR8552.
- 2-Oxoglutarate + L-phenylalanine <-> L-glutamate + keto-phenylpyruvate in the cytosol. Phenylalanine Transaminase (EC 2.6.1.1, 2.6.1.42, 2.6.1.5, 2.6.1.57, 2.6.1.58, 2.6.1.9), encoded by 1324587.3.1451_21.peg or 1324587.3.1973_21.peg or 1324587.3.3308_16.peg or 1324587.3.483_16_21.peg or 1324587.3.483_16_21.peg or 1324587.3.781_20.peg. Rhea 25155; KEGG R00694; MetaNetX MNXR102631.
- H+ + L-phenylalanine -> CO2 + 2-phenylethanamine in the cytosol. L-Phenylalanine Carboxy-Lyase (EC 4.1.1.28, 4.1.1.53), encoded by QZ51_RS14275 or (QZ51_RS02110 or ppc). Rhea 19720; KEGG R00699; MetaNetX MNXR102650.
- L-phenylalanine <-> trans-Cinnamate + Ammonium in the cytosol. L-Phenylalanine ammonia-lyase, encoded by QZ51_RS06315 or hutH.
- D-Erythrose 4-phosphate + H2O + Phosphoenolpyruvate -> 2-Dehydro-3-deoxy-D-arabino-heptonate 7-phosphate + phosphate in the cytosol. 3-deoxy-D-arabino-heptulosonate 7-phosphate synthetase (EC 4.1.2.15), encoded by unknown gene and (QZ51_RS11120 or QZ51_RS06540 or QZ51_RS12430) and unknown gene. MetaNetX MNXR1486.
- 2-Dehydro-3-deoxy-D-arabino-heptonate 7-phosphate -> 3-Dehydroquinate + phosphate in the cytosol. 3-dehydroquinate synthase (EC 4.2.3.4), encoded by aroB or QZ51_RS04715. MetaNetX MNXR1594.
- 3-Dehydroquinate -> 3-Dehydroshikimate + H2O in the cytosol. 3-dehydroquinate dehydratase, irreversible (EC 4.2.1.10), encoded by QZ51_RS12820 or aroQ. MetaNetX MNXR55233.
- 3-Dehydroshikimate + H+ + NADPH <-> NADP+ + Shikimate in the cytosol. shikimate dehydrogenase (EC 1.1.1.25), encoded by QZ51_RS08075 or WP_002215853.1 or QZ51_RS19935 or aroE. MetaNetX MNXR55917.
- ATP + Shikimate -> ADP + H+ + Shikimate 5-phosphate in the cytosol. shikimate kinase (EC 2.7.1.71), encoded by 1324587.3.245_3.peg or 1324587.3.986_1.peg. MetaNetX MNXR4842.
- Phosphoenolpyruvate + Shikimate 5-phosphate <-> 5-O-(1-Carboxyvinyl)-3-phosphoshikimate + phosphate in the cytosol. 3-phosphoshikimate 1-carboxyvinyltransferase (EC 2.5.1.19), encoded by 1324587.3.461.peg. MetaNetX MNXR4464.
- 5-O-(1-Carboxyvinyl)-3-phosphoshikimate -> chorismate + phosphate in the cytosol. chorismate synthase (EC 4.2.3.5), encoded by 1324587.3.3572_9.peg. MetaNetX MNXR1160.
- chorismate -> Prephenate in the cytosol. chorismate mutase (EC 5.4.99.5), encoded by 1324587.3.2613_10_13.peg or 1324587.3.2614_10_23.peg. MetaNetX MNXR1159.
- L-Arogenate + Oxaloacetate <-> L-aspartate + Prephenate in the cytosol. L-arogenate:2-oxoglutarate aminotransferase (EC 2.6.1.57), encoded by 1324587.3.1451_21.peg or 1324587.3.1973_21.peg or 1324587.3.3308_16.peg or 1324587.3.483_16_21.peg or 1324587.3.483_16_21.peg or 1324587.3.781_20.peg. MetaNetX MNXR8691.
- H+ + Prephenate -> CO2 + H2O + keto-phenylpyruvate in the cytosol. prephenate dehydratase (EC 4.2.1.51), encoded by 1324587.3.2613_10_13.peg or 1324587.3.3772_14.peg. MetaNetX MNXR4404.

Genes: 1324587.3.3772_14.peg, 1324587.3.2613_10_13.peg, 1324587.3.2614_10_23.peg, 1324587.3.3572_9.peg, QZ51_RS11120, QZ51_RS06540, QZ51_RS12430, aroB, QZ51_RS04715, QZ51_RS12820, aroQ, 1324587.3.1451_21.peg, 1324587.3.1973_21.peg, 1324587.3.3308_16.peg, 1324587.3.483_16_21.peg, 1324587.3.781_20.peg, QZ51_RS14275, QZ51_RS02110, ppc, 1324587.3.461.peg, QZ51_RS06315, hutH, QZ51_RS08075, WP_002215853.1, QZ51_RS19935, aroE, 1324587.3.245_3.peg, 1324587.3.986_1.peg

Subsystem: Phenylalanine metabolism